One subsystem of KBase model GCF_000007785.1, a genome-scale metabolic model of Enterococcus faecalis V583: 3 reactions and 7 genes.
The model file names no subsystems; reactions are grouped by the subsystem or pathway that their identifiers have in BiGG, VMH, KEGG or MetaCyc, so a group may be only a fragment of its pathway.

- NAD + Glycerol <-> NADH + H+ + Glycerone in the cytosol. glycerol:NAD+ 2-oxidoreductase (EC 1.1.1.6), encoded by EF0895 and EF3140 and EF1358. KEGG R01034.
- ATP + Glycerol <-> ADP + H+ + Glycerol-3-phosphate in the cytosol. ATP:glycerol 3-phosphotransferase (EC 2.7.1.30), encoded by EF1929. KEGG R00847.
- NAD + Glycerol <-> NADH + H+ + D-Glyceraldehyde in the cytosol. Glycerol:NAD+ oxidoreductase (EC 1.1.1.-, 1.1.1.1, 1.1.1.21), encoded by EF1826 and EF1635 and EF0900. KEGG R01036.

Subsystem: Glycerolipid metabolism